NAD metabolism in Escherichia coli NC101
Subsystem of AGORA2 Escherichia coli NC101, a genome-scale metabolic model of Escherichia coli NC101, version 2.01. It holds 20 reactions and 30 genes.

- L-aspartate + H2O + O2 => Hydrogen peroxide + Ammonium + Oxaloacetate in the cytosol. L-aspartate oxidase (EC 1.4.3.16), encoded by WP_001094477.1 or ECNC101_RS11910.
- L-aspartate + Fumarate => H+ + Iminoaspartate + Succinate in the cytosol. L-aspartate oxidase (EC 1.4.3.16), no gene assigned.
- Dihydroxyacetone phosphate + Iminoaspartate => 2 H2O + phosphate + quinolinate(2-) in the cytosol. quinolinate synthase (EC 4.1.99.-), encoded by 753642.3.920.peg.
- 2 H+ + 5-Phospho-alpha-D-ribose 1-diphosphate + quinolinate(2-) => CO2 + Nicotinate D-ribonucleotide + Diphosphate in the cytosol. Nicotinate-Nucleotide Diphosphorylase (Carboxylating) (EC 2.4.2.19), encoded by 753642.3.3522.peg.
- ATP + H+ + Nicotinate D-ribonucleotide => Deamino-NAD+ + Diphosphate in the cytosol. Nicotinate-Nucleotide Adenylyltransferase (EC 2.7.7.1, 2.7.7.18), encoded by 753642.3.1014.peg.
- ATP + Deamino-NAD+ + Ammonium => AMP + H+ + NAD+ + Diphosphate in the cytosol. NAD synthase (nh3) (EC 6.3.1.5, 6.3.5.1), encoded by 753642.3.3222.peg.
- ATP + Deamino-NAD+ + L-glutamine + H2O => AMP + L-glutamate + H+ + NAD+ + Diphosphate in the cytosol. NAD Synthase (Glutamine-Hydrolysing) (EC 6.3.5.1), encoded by WP_000970090.1.
- 5,6-Dimethylbenzimidazole + Nicotinate D-ribonucleotide => N1-(5-Phospho-alpha-D-ribosyl)-5,6-dimethylbenzimidazole + H+ + Nicotinate in the cytosol. Nicotinate-nucleotide dimethylbenzimidazole phosphoribosyltransferase (EC 2.4.2.21), encoded by ECNC101_RS09220 or WP_001166163.1.
- H+ + Nicotinate + 5-Phospho-alpha-D-ribose 1-diphosphate => Nicotinate D-ribonucleotide + Diphosphate in the cytosol. NAPRTase (EC 2.4.2.11), encoded by ECNC101_RS20340 or WP_001298298.1.
- H2O + Nicotinate D-ribonucleotide => Nicotinate D-ribonucleoside + phosphate in the cytosol. Nicotinate D-Ribonucleotide Phosphohydrolase (EC 3.1.3.-, 3.1.3.5), encoded by ECNC101_RS18110 or ECNC101_RS14615 or ECNC101_RS14620 or ECNC101_RS14610.
- H+ + Nicotinate + alpha-D-Ribose 1-phosphate <=> Nicotinate D-ribonucleoside + phosphate in the cytosol. nucleotide phosphatase (EC 2.4.2.1), encoded by ECNC101_RS06680 or (WP_000224879.1 or WP_000283878.1).
- L-aspartate + O2 => Hydrogen peroxide + H+ + Iminoaspartate in the cytosol. L-aspartate oxidase (EC 1.4.3.16), encoded by 753642.3.2537.peg.
- ATP + NAD+ => ADP + H+ + NADP+ in the cytosol. NAD Kinase (EC 2.7.1.23), encoded by ECNC101_RS21025.
- dTTP + NAD+ => dTDP + H+ + NADP+ in the cytosol. NAD kinase (dTTP) (EC 2.7.1.23), encoded by ECNC101_RS21025.
- H2O + NADP+ => NAD+ + phosphate in the cytosol. NADP phosphatase (EC 3.1.3.-, 3.1.3.1, 3.1.3.2), encoded by WP_001350296.1.
- ATP + H+ + NMN => NAD+ + Diphosphate in the cytosol. nicotinamide-nucleotide adenylyltransferase (EC 2.7.7.1, 2.7.7.18), encoded by ECNC101_RS06710 or ECNC101_RS18725.
- ADP + H+ + NMN => ATP + N-Ribosylnicotinamide in the cytosol. NMN phosphatase (EC 3.1.3.2), encoded by ECNC101_RS06710 or ECNC101_RS06880.
- phosphate + N-Ribosylnicotinamide <=> H+ + Nicotinamide + alpha-D-Ribose 1-phosphate in the cytosol. Purine-Nucleoside Phosphorylase (EC 2.4.2.-, 2.4.2.1), encoded by ECNC101_RS06680 or (WP_000283878.1 or WP_000224879.1).
- H2O + Nicotinamide => Nicotinate + Ammonium in the cytosol. nicotinamidase (EC 3.5.1.19), encoded by ECNC101_RS08835.
- NAD+ + NADPH <=> NADH + NADP+ in the cytosol. NAD(P) transhydrogenase (B-specific) (EC 1.6.1.1), encoded by (ECNC101_RS14735 or WP_001120806.1) or ECNC101_RS16270 or (WP_000014036.1 or ECNC101_RS16265).

Genes: WP_001094477.1, ECNC101_RS11910, 753642.3.2537.peg, ECNC101_RS21025, WP_001350296.1, 753642.3.3222.peg, WP_000970090.1, ECNC101_RS20340, WP_001298298.1, ECNC101_RS06710, ECNC101_RS18725, ECNC101_RS06880, ECNC101_RS08835, 753642.3.1014.peg, ECNC101_RS09220, WP_001166163.1, 753642.3.3522.peg, ECNC101_RS06680, WP_000224879.1, WP_000283878.1, ECNC101_RS18110, ECNC101_RS14615, ECNC101_RS14620, ECNC101_RS14610, 753642.3.920.peg, ECNC101_RS14735, WP_001120806.1, ECNC101_RS16270, WP_000014036.1, ECNC101_RS16265